One subsystem of GCA_000026225.1 (dienerlab/2026_strain_course), a genome-scale metabolic model of an organism or community that the file does not name: 3 reactions and 6 genes.

1. Acetyl-CoA:glycine C-acetyltransferase, EC 2.3.1.29
   Acetyl-CoA + Glycine <=> CoA + 2-Amino-acetoacetate  (cytosol)
   Genes: CU928158_2_3692

2. Acetyl-CoA:glycine C-acetyltransferase, EC 2.3.1.29
   Acetyl-CoA + Glycine <=> CoA + L-2-Amino-acetoacetate  (cytosol)
   Genes: CU928158_2_3692

3. L-Threonine:NAD+ oxidoreductase, EC 1.1.1.103
   NAD + L-Threonine => H+ + NADH + L-2-Amino-acetoacetate  (cytosol)
   Genes: CU928158_2_1886 or CU928158_2_3405 or CU928158_2_3656 or CU928158_2_3691 or CU928158_2_667

Genes: CU928158_2_3692, CU928158_2_1886, CU928158_2_3405, CU928158_2_3656, CU928158_2_3691, CU928158_2_667

Subsystem: L-threonine degradation II